iCre1355_hetero (FarukEfe/McMasterU-iGEM-2025-Modelling): Urea degradation
Organism: Chlamydomonas reinhardtii
3 reactions and 3 genes.

1. allophanate hydrolase, mitochondria (ALPHm), EC 3.5.1.54
   Allophanate + H2O + 3 H+ => 2 CO2 + 2 Ammonium  (mitochondria)
   Genes: Cre08.g360100.t1.2

2. urea carboxylase (URCB), EC 6.3.4.6
   ATP + Urea + Bicarbonate => ADP + Phosphate + Allophanate + 2 H+  (cytosol)
   Genes: Cre08.g360050.t1.1 or Cre08.g360050.t2.1

3. allophanate hydrolase (ALPH)
   Allophanate + H2O + 3 H+ => 2 CO2 + 2 Ammonium  (cytosol)
   Genes: Cre08.g360100.t1.2